One subsystem of Generated by homology with MetaCyc database (JunGeng/Microbiota-D3), a genome-scale metabolic model of Phocaeicola plebeius DSM 17135: 3 reactions and 5 genes.

1. cob(I)alamin-dependent methionine synthase, EC 2.1.1.13
   5-METHYL-THF-GLU-N + L-homocysteine -> L-methionine + H4PteGlun  (system)
   Genes: metH [WP_007561063.1] or BACPLE_RS09575 [WP_007561283.1]

2. aspartate kinase;aspartokinase, EC 2.7.2.4
   ATP + L-aspartate -> ADP + L-aspartyl-4-phosphate  (system)
   Genes: BACPLE_RS10895 [WP_007561801.1] or thrA [WP_007562821.1]

3. aspartate semialdehyde dehydrogenase;aspartate-beta-semialdehyde dehydrogenase;aspartate-semialdehyde dehydrogenase, EC 1.2.1.11
   L-aspartate 4-semialdehyde + NADP+ + phosphate <-> L-aspartyl-4-phosphate + NADPH + H+  (system)
   Genes: BACPLE_RS05585 [WP_007559717.1]

Subsystem: L-methionine biosynthesis IV (archaea)